One subsystem of NT5020 (franciscozorrilla/melanie_screen_GEMs), a genome-scale metabolic model of an organism or community that the file does not name: 3 reactions and 2 genes.
The model file names no subsystems; reactions are grouped by the subsystem or pathway that their identifiers have in BiGG, VMH, KEGG or MetaCyc, so a group may be only a fragment of its pathway.

- L-2-Amino-3-oxobutanoate + CoA => Acetyl-CoA + Glycine in the cytosol. Glycine C acetyltransferase  irreversible (EC 2.3.1.37), encoded by NC_014370_1_1236.
- L-Allo-threonine => Acetaldehyde + Glycine in the cytosol. L-allo-Threonine Aldolase (EC 4.1.2.5), encoded by NC_014370_1_629.
- L-Threonine => Acetaldehyde + Glycine in the cytosol. Threonine aldolase (EC 4.1.2.5), encoded by NC_014370_1_629.

Subsystem: Glycine, serine, alanine, and threonine metabolism